AGORA2 Escherichia coli KTE38: Methionine and cysteine metabolism
Organism: Escherichia coli KTE38
30 reactions and 45 genes.

reaction | equation | compartment | EC | gene rule | PMID
HSST: homoserine O-succinyltransferase | L-homoserine + Succinyl-CoA -> CoA + O-Succinyl-L-homoserine | cytosol | 2.3.1.46 | 1169355.3.4925.peg | -
SHSL1r: O-succinylhomoserine lyase reversible | L-cysteine + O-Succinyl-L-homoserine <-> L-cystathionine + H+ + Succinate | cytosol | 4.2.99.9 | WG7_RS21330 or WP_032145207.1 or WP_001572159.1 | -
CYSTL: cystathionine b-lyase | L-cystathionine + H2O -> L-homocysteine + Ammonium + Pyruvate | cytosol | 4.4.1.8 | 1169355.3.2979_18.peg or 1169355.3.3845_18.peg | -
AHC: Adenosylhomocysteinase | S-Adenosyl-L-homocysteine + H2O <-> Adenosine + L-homocysteine | cytosol | 3.3.1.1 | WP_000997111.1 or WG7_RS21895 | -
CYSTS: Cystathionine Beta-Synthase | L-homocysteine + L-serine -> L-cystathionine + H2O | cytosol | 4.2.1.22 | 1169355.3.3081_5.peg or 1169355.3.3087_7.peg | -
METS: Methionine Synthase | 5-Methyltetrahydrofolate + L-homocysteine -> H+ + L-methionine + 5,6,7,8-Tetrahydrofolate | cytosol | 2.1.1.13 | 1169355.3.4930.peg | -
METAT: Methionine Adenosyltransferase | ATP + H2O + L-methionine -> S-Adenosyl-L-methionine + phosphate + Diphosphate | cytosol | 2.5.1.6 | WG7_RS02095 or WG7_RS19230 | -
5MTHCYST: Methyltransferase | 5 Methyltetrahydropteroyltri L glutamate + S-Adenosyl-L-homocysteine + H+ <-> S-Adenosyl-L-methionine + Tetrahydropteroyltri L glutamate | cytosol | 2.1.1.- | WG7_RS21935 | -
AMETCMT: S-adenosyl-L-methionine:(S)-coclaurine-N-methyltransferase | S-Adenosyl-L-methionine + (S)-Coclaurine <-> S-Adenosyl-L-homocysteine + H+ + (S)-N-Methylcoclaurine | cytosol | - | WP_001286535.1 or WG7_RS12290 | -
AHCYSNS_r: S-adenosylhomocysteine nucleosidase reversible | S-Adenosyl-L-homocysteine + H2O <-> Adenine + S-Ribosyl-L-homocysteine | cytosol | 3.2.2.9 | WG7_RS17895 and WG7_RS17895 | -
RHCCE: S-ribosylhomocysteine cleavage enzyme | S-Ribosyl-L-homocysteine -> 4,5-dihydroxy-2,3-pentanedione + L-homocysteine | cytosol | 4.4.1.21 | WP_001130208.1 or WG7_RS03395 | -
MTHPTGHM: 5 methyltetrahydropteroyltriglutamate homocysteine S methyltransferase | 5 Methyltetrahydropteroyltri L glutamate + L-homocysteine -> L-methionine + Tetrahydropteroyltri L glutamate | cytosol | 2.1.1.14 | 1169355.3.4732_18.peg | -
METGL: methionine g lyase | H2O + L-methionine -> 2-Oxobutanoate + Methanethiol + Ammonium | cytosol | 4.4.1.11 | WG7_RS09910 | -
SHSL4r: O-succinylhomoserine lyase (elimination), reversible | H2O + O-Succinyl-L-homoserine <-> 2-Oxobutanoate + H+ + Ammonium + Succinate | cytosol | 4.2.99.9 | WP_001572159.1 or WP_032145207.1 or WG7_RS21330 | -
METML: L-methionine methanethiol-lyase | L-methionine <-> 2-Aminobut-2-enoate + Methanethiol | cytosol | - | WG7_RS09910 | -
METSOXR1r: L-methionine-S-oxide reductase, reversible | L-Methionine Sulfoxide + Reduced thioredoxin <-> H2O + L-methionine + Oxidized thioredoxin | cytosol | 1.8.4.13, 1.8.4.14 | WG7_RS19610 | -
CYSS3r: cysteine synthase (Thiosulfate) | O-Acetyl-L-serine + Reduced thioredoxin + thiosulfate(2-) <-> Acetate + L-cysteine + H+ + Sulfite + Oxidized thioredoxin | cytosol | 2.5.1.47 | WG7_RS04955 | -
CYSDS: Cysteine Desulfhydrase | L-cysteine + H2O -> Hydrogen sulfide + Ammonium + Pyruvate | cytosol | 4.4.1.1 | WG7_RS05445 or WP_001530871.1 or WG7_RS01350 | -
CYSS: cysteine synthase | O-Acetyl-L-serine + Hydrogen sulfide -> Acetate + L-cysteine + H+ | cytosol | 2.5.1.47 | 1169355.3.3081_5.peg or 1169355.3.3087_7.peg | -
CYSTA: Cysteine Transaminase | 2-Oxoglutarate + L-cysteine <-> L-glutamate + 3-mercaptopyruvate | cytosol | 2.6.1.1, 2.6.1.3 | WP_000612056.1 | -
UNK3: 2-keto-4-methylthiobutyrate transamination | 2-keto-4-methylthiobutyrate + L-glutamate -> 2-Oxoglutarate + L-methionine | cytosol | 2.6.1.5, 2.6.1.57 | WG7_RS15650 | -
HMR_6515: 3-Mercaptopyruvate:Cyanide Sulfurtransferase | 3-mercaptopyruvate + Sulfite -> Pyruvate + thiosulfate(2-) | cytosol | 2.8.1.2 | WG7_RS14900 or WP_000951213.1 | -
SLBSL: 3-sulfolactate bisulfite-lyase | 3-Sulfolactate <-> H+ + Pyruvate + Sulfite | cytosol | - | WG7_RS11495 or WP_001237796.1 | -
MCLOR: 3-Mercaptolactate:NAD+ Oxidoreductase | 3-Mercaptolactate + NAD+ <-> H+ + 3-mercaptopyruvate + NADH | cytosol | 1.1.1.27 | WG7_RS23130 | -
MCPST: 3-Mercaptopyruvate Sulfurtransferase | hydrogen cyanide + 3-mercaptopyruvate -> H+ + Pyruvate + thiocyanate | cytosol | 2.8.1.2 | WG7_RS14900 or WP_000951213.1 | -
METB1: O-Acetyl-L-homoserine succinate-lyase (adding cysteine) | O-Acetyl-L-homoserine + L-cysteine -> Acetate + L-cystathionine + H+ | cytosol | 2.5.1.48 | 1169355.3.4857.peg | -
AMTH3A3CPT: S-adenosyl-L-methionine:S-adenosyl-L-methionine 3-amino-3-carboxypropyltransferase | 3 S-Adenosyl-L-methionine <-> 3 5-Methylthioadenosine + 4 H+ + Nicotianamine | cytosol | - | WG7_RS04955 | -
RE3009C | Phosphoadenosine phosphosulfate + Reduced thioredoxin -> 2 H+ + adenosine 3,5-bismonophosphate(4-) + Sulfite + Oxidized thioredoxin | cytosol | - | (WG7_RS02995 and unknown gene) or (WP_000534659.1 or WP_000526500.1 or WP_000213028.1) | -
SERATi: Serine acetyltransferase (EC 2.3.1.30) | Acetyl-CoA + L-serine -> O-Acetyl-L-serine + CoA | cytosol | 2.3.1.30 | 1169355.3.4496_1.peg or 1169355.3.470_4.peg | -
r0060: L-Serine Ammonia-Lyase Ec:4.3.1.17 | L-serine -> Ammonium + Pyruvate | cytosol | 4.3.1.17 | (WP_000624289.1 or WP_000622107.1) or ((WG7_RS02820 or WG7_RS10690 or WG7_RS00795) and (WG7_RS02820 or WG7_RS00795 or WG7_RS10690)) | -